One subsystem of 2702.511 (emmamglass/bacterialvaginosis_interactions), a genome-scale metabolic model of Gardnerella vaginalis: 12 reactions and 9 genes.
The model file names no subsystems; reactions are grouped by the subsystem or pathway that their identifiers have in BiGG, VMH, KEGG or MetaCyc, so a group may be only a fragment of its pathway.
The model names genes by KEGG entries, such as gvg:HMPREF0421_20325. These are probably homologs, not this organism's own genes.

1. L-erythro-4-Hydroxyglutamate:2-oxoglutarate aminotransferase, EC 2.6.1.1, 2.6.1.23
   2-Oxoglutarate + (2S,4R)-2-amino-4-hydroxypentanedioate <-> (2R)-2-hydroxy-4-oxopentanedioate + L-Glutamate  (cytosol)
   Genes: gvg:HMPREF0421_20325

2. ATP-L-glutamate 5-phosphotransferase, EC 2.7.2.11
   ATP + L-Glutamate <-> ADP + L-Glutamyl 5-phosphate  (cytosol)
   Genes: gvg:HMPREF0421_20324

3. Glutamate-5-Semialdehyde Dehydrogenase, Glyoxysome, EC 1.2.1.41
   L-Glutamyl 5-phosphate + NADPH + H+ -> L-Glutamate5-semialdehyde + NADP + Phosphate  (cytosol)
   Genes: gvg:HMPREF0421_20864

4. rxn05124, EC 1.4.3.-, 1.4.3.M3
   gamma-L-Glutamylputrescine + H2O + O2 -> gamma-glutamyl-gamma-butyraldehyde + H2O2 + NH3  (cytosol)
   Genes: bac:BamMC406_5161

5. HPROa, EC 1.5.1.2
   trans-4-Hydroxy-L-proline + NAD <-> 3-Hydroxy-L-1-pyrroline-5-carboxylate + NADH + 2 H+  (cytosol)
   Genes: gvh:HMPREF9231_0861

6. L-hydroxyproline dehydrogenase (NADP), EC 1.5.1.2
   NADP + trans-4-Hydroxy-L-proline <-> NADPH + 2 H+ + 3-Hydroxy-L-1-pyrroline-5-carboxylate  (cytosol)
   Genes: gvh:HMPREF9231_0861

7. Acetyl-Coa:Putrescine N-Acetyltransferase, EC 2.3.1.57
   Putrescine + Acetyl-CoA -> N-Acetylputrescine + CoA + H+  (cytosol)
   Genes: vmi:AL543_00640

8. L-Ornithine Ammonia-Lyase (Cyclizing; L-Proline-Forming), EC 4.3.1.12
   Ornithine -> L-Proline + NH3  (cytosol)
   Genes: car:cauri_1343

9. Proline Racemase, EC 5.1.1.4
   L-Proline -> D-Proline  (cytosol)
   Genes: hdi:HDIA_0807

10. 1-pyrroline-5-carboxylate reductase, EC 1.5.1.2
   NADP + L-Proline <-> 1-Pyrroline-5-carboxylate + NADPH + 2 H+  (cytosol)
   Genes: gvh:HMPREF9231_0861

11. 1-pyrroline-5-carboxylate reductase, EC 1.5.1.2
   NAD + L-Proline <-> NADH + 2 H+ + 1-Pyrroline-5-carboxylate  (cytosol)
   Genes: gvh:HMPREF9231_0861

12. 4-Guanidinobutanamide amidohydrolase, EC 3.5.1.4
   4-Guanidinobutanamide + H2O -> 4-Guanidinobutanoate + NH3  (cytosol)
   Genes: lagg:B0E33_10030

Genes: gvg:HMPREF0421_20325, hdi:HDIA_0807, bac:BamMC406_5161, gvg:HMPREF0421_20864, gvh:HMPREF9231_0861, vmi:AL543_00640, gvg:HMPREF0421_20324, car:cauri_1343, lagg:B0E33_10030

Subsystem: Arginine and proline metabolism